PlantCoreMetabolism v1.3.0 (ljs1002/Cannell-et-al-Marchantia-carbon-conversion-efficiency): folate transformations
Organism: an organism or community that the file does not name
11 reactions.

- 5-METHYL-THF + HOMO-CYS -> Tetrahydrofolate + L-Methionine in the plastid. HOMOCYSMETB12-RXN:5-methyltetrahydrofolate--homocysteine S-methyltransferase (EC 2.1.1.13), no gene assigned.
- Formate [plastid] + 0.1 aATP [plastid] + Tetrahydrofolate [plastid] + 0.9 ATP [plastid] + 0.4 H+ [plastid] -> 0.8 ADP [plastid] + 0.2 aADP [plastid] + 10-FORMYL-THF [plastid] + 0.3 aPi [cytoplasm] + 0.7 Pi [cytoplasm]. FORMATETHFLIG-RXN:Formate--tetrahydrofolate ligase (EC 6.3.4.3), no gene assigned.
- 10-FORMYL-THF + H2O -> Tetrahydrofolate + H+ + Formate in the plastid. FORMYLTHFDEFORMYL-RXN:Formyltetrahydrofolate deformylase (EC 3.5.1.10), no gene assigned.
- L-Serine + Tetrahydrofolate <-> H2O + METHYLENE-THF + Glycine in the plastid. GLYOHMETRANS-RXN:NIL (EC 2.1.2.1), no gene assigned.
- Tetrahydrofolate + L-Serine <-> Glycine + H2O + METHYLENE-THF in the mitochondrion. GLYOHMETRANS-RXN:NIL (EC 2.1.2.1), no gene assigned.
- NAD + Tetrahydrofolate + Glycine -> CARBON-DIOXIDE + NH3 + NADH + METHYLENE-THF in the mitochondrion. GCVMULTI-RXN:NIL, no gene assigned.
- HOMO-CYS + 5-METHYL-THF -> L-Methionine + Tetrahydrofolate in the cytoplasm. HOMOCYSMETB12-RXN:5-methyltetrahydrofolate--homocysteine S-methyltransferase (EC 2.1.1.13), no gene assigned.
- Tetrahydrofolate + L-Serine <-> H2O + METHYLENE-THF + Glycine in the cytoplasm. GLYOHMETRANS-RXN:NIL (EC 2.1.2.1), no gene assigned.
- NADH + METHYLENE-THF + H+ -> 5-METHYL-THF + NAD in the cytoplasm. 1.5.1.20-RXN:Methylenetetrahydrofolate reductase (NADPH), no gene assigned.
- NADP + METHYLENE-THF -> NADPH + 5-10-METHENYL-THF in the cytoplasm. METHYLENETHFDEHYDROG-NADP-RXN:Methylenetetrahydrofolate dehydrogenase (NADP+) (EC 1.5.1.5), no gene assigned.
- H2O + 5-10-METHENYL-THF -> 10-FORMYL-THF + H+ in the cytoplasm. METHENYLTHFCYCLOHYDRO-RXN:Methenyltetrahydrofolate cyclohydrolase (EC 3.5.4.9), no gene assigned.